One subsystem of AGORA2 Streptococcus pneumoniae GA47283, a genome-scale metabolic model of Streptococcus pneumoniae GA47283, version 2.01: 8 reactions and 11 genes.

- chorismate + L-glutamine => anthranilate + L-glutamate + proton + Pyruvate in the cytosol. anthranilate synthase (EC 4.1.3.27), encoded by 760832.3.1753_2.peg or 760832.3.1754_1.peg.
- anthranilate + 5-Phospho-alpha-D-ribose 1-diphosphate => Diphosphate + N-(5-Phospho-D-ribosyl)anthranilate in the cytosol. anthranilate phosphoribosyltransferase (EC 2.4.2.18), encoded by 760832.3.1752_5.peg.
- N-(5-Phospho-D-ribosyl)anthranilate <=> 1-(2-Carboxyphenylamino)-1-deoxy-D-ribulose 5-phosphate in the cytosol. phosphoribosylanthranilate isomerase (EC 5.3.1.24), encoded by 760832.3.1750_6.peg.
- 1-(2-Carboxyphenylamino)-1-deoxy-D-ribulose 5-phosphate + proton => C-(3-Indolyl)-glycerol 3-phosphate + Carbon dioxide + Water in the cytosol. indole-3-glycerol-phosphate synthase (EC 4.1.1.48), encoded by 760832.3.1751_9.peg.
- C-(3-Indolyl)-glycerol 3-phosphate + L-serine => Glyceraldehyde 3-phosphate + Water + L-tryptophan in the cytosol. tryptophan synthase (indoleglycerol phosphate) (EC 4.2.1.20), encoded by 760832.3.1748_10.peg or 760832.3.1749_11.peg.
- C-(3-Indolyl)-glycerol 3-phosphate <=> Glyceraldehyde 3-phosphate + Indole in the cytosol. (1S,2R)-1-C-(indol-3-yl)glycerol 3-phosphate (EC 4.2.1.20), encoded by SPAR91_RS11935 and SPAR91_RS11930.
- Indole + L-serine => Water + L-tryptophan in the cytosol. tryptophan synthase (indole) (EC 4.2.1.122, 4.2.1.20), encoded by SPAR91_RS11935 and SPAR91_RS11930.
- chorismate + Ammonium => anthranilate + Water + proton + Pyruvate in the cytosol. anthranilate synthase 2 (EC 4.1.3.27), encoded by SPAR91_RS11955 and SPAR91_RS11960.

Genes: 760832.3.1752_5.peg, 760832.3.1753_2.peg, 760832.3.1754_1.peg, SPAR91_RS11955, SPAR91_RS11960, 760832.3.1751_9.peg, 760832.3.1750_6.peg, 760832.3.1748_10.peg, 760832.3.1749_11.peg, SPAR91_RS11935, SPAR91_RS11930

Subsystem: Tryptophan metabolism